One subsystem of AGORA2 Clostridiaceae nov ERR2221146, a genome-scale metabolic model of Clostridiaceae nov ERR2221146, version 2.01: 18 reactions and 17 genes.

1. Methyltransferase, EC 2.1.1.-
   5 Methyltetrahydropteroyltri L glutamate + S-Adenosyl-L-homocysteine + H+ <-> S-Adenosyl-L-methionine + Tetrahydropteroyltri L glutamate  (cytosol)
   Genes: ERR2221146.contigs.RAST.CDS.1604

2. Adenosylhomocysteinase, EC 3.3.1.1
   S-Adenosyl-L-homocysteine + H2O <-> Adenosine + L-homocysteine  (cytosol)
   Genes: ERR2221146.contigs.RAST.CDS.1902

3. O-Acetyl-L-homoserine acetate-lyase, EC 2.5.1.49
   O-Acetyl-L-homoserine + Reduced thioredoxin + thiosulfate(2-) <-> Acetate + H+ + L-homocysteine + Sulfite + Oxidized thioredoxin  (cytosol)
   Genes: ERR2221146.contigs.RAST.CDS.3660 or ERR2221146.contigs.RAST.CDS.3123

4. cysteine synthase (Thiosulfate), EC 2.5.1.47
   O-Acetyl-L-serine + Reduced thioredoxin + thiosulfate(2-) <-> Acetate + L-cysteine + H+ + Sulfite + Oxidized thioredoxin  (cytosol)
   Genes: ERR2221146.contigs.RAST.CDS.3099

5. Cysteine Desulfhydrase, EC 4.4.1.1
   L-cysteine + H2O -> Hydrogen sulfide + Ammonium + Pyruvate  (cytosol)
   Genes: ERR2221146.contigs.RAST.CDS.1078

6. O-acetylhomoserine (thiol)-lyase, EC 2.5.1.49
   O-Acetyl-L-homoserine + Hydrogen sulfide -> Acetate + H+ + L-homocysteine  (cytosol)
   Genes: ERR2221146.contigs.RAST.CDS.3660 or ERR2221146.contigs.RAST.CDS.3123

7. Cystathionine Beta-Synthase, EC 4.2.1.22
   L-homocysteine + L-serine -> L-cystathionine + H2O  (cytosol)
   Genes: ERR2221146.contigs.RAST.CDS.1077

8. Cystathionine G-Lyase, EC 4.4.1.1
   L-cystathionine + H2O -> 2-Oxobutanoate + L-cysteine + Ammonium  (cytosol)
   Genes: ERR2221146.contigs.RAST.CDS.1078

9. 5-MethyltetrahydrofolateL-homocysteine S-methyltransferase, EC 2.1.1.13
   5-Methyltetrahydrofolate + L-homocysteine <-> H+ + L-methionine + 5,6,7,8-Tetrahydrofolate  (cytosol)
   Genes: ERR2221146.contigs.RAST.CDS.1431 or ERR2221146.contigs.RAST.CDS.1432

10. Methionine Adenosyltransferase, EC 2.5.1.6
   ATP + H2O + L-methionine -> S-Adenosyl-L-methionine + phosphate + Diphosphate  (cytosol)
   Genes: ERR2221146.contigs.RAST.CDS.1413

11. 5 methyltetrahydropteroyltriglutamate homocysteine S methyltransferase, EC 2.1.1.14
   5 Methyltetrahydropteroyltri L glutamate + L-homocysteine -> L-methionine + Tetrahydropteroyltri L glutamate  (cytosol)
   Genes: ERR2221146.contigs.RAST.CDS.1604

12. cysteine synthase, EC 2.5.1.47
   O-Acetyl-L-serine + Hydrogen sulfide -> Acetate + L-cysteine + H+  (cytosol)
   Genes: ERR2221146.contigs.RAST.CDS.3099

13. O-succinylhomoserine lyase (H2S), irreversible, EC 4.2.99.9
   Hydrogen sulfide + O-Succinyl-L-homoserine -> H+ + L-homocysteine + Succinate  (cytosol)
   Genes: ERR2221146.contigs.RAST.CDS.3123 or ERR2221146.contigs.RAST.CDS.3660

14. S-adenosylhomocysteine nucleosidase reversible, EC 3.2.2.9
   S-Adenosyl-L-homocysteine + H2O <-> Adenine + S-Ribosyl-L-homocysteine  (cytosol)
   Genes: ERR2221146.contigs.RAST.CDS.975 and ERR2221146.contigs.RAST.CDS.975

15. S-ribosylhomocysteine cleavage enzyme, EC 4.4.1.21
   S-Ribosyl-L-homocysteine -> 4,5-dihydroxy-2,3-pentanedione + L-homocysteine  (cytosol)
   Genes: ERR2221146.contigs.RAST.CDS.1595

16. homoserine O-succinyltransferase, EC 2.3.1.46
   L-homoserine + Succinyl-CoA -> CoA + O-Succinyl-L-homoserine  (cytosol)
   Genes: ERR2221146.contigs.RAST.CDS.3316

17. Serine acetyltransferase (EC 2.3.1.30)
   Acetyl-CoA + L-serine -> O-Acetyl-L-serine + CoA  (cytosol)
   Genes: ERR2221146.contigs.RAST.CDS.3100 or ERR2221146.contigs.RAST.CDS.2856

18. L-Serine Ammonia-Lyase Ec:4.3.1.17
   L-serine -> Ammonium + Pyruvate  (cytosol)
   Genes: ERR2221146.contigs.RAST.CDS.784 and ERR2221146.contigs.RAST.CDS.785

Genes: ERR2221146.contigs.RAST.CDS.1604, ERR2221146.contigs.RAST.CDS.1902, ERR2221146.contigs.RAST.CDS.975, ERR2221146.contigs.RAST.CDS.3660, ERR2221146.contigs.RAST.CDS.3123, ERR2221146.contigs.RAST.CDS.1078, ERR2221146.contigs.RAST.CDS.3099, ERR2221146.contigs.RAST.CDS.1077, ERR2221146.contigs.RAST.CDS.3316, ERR2221146.contigs.RAST.CDS.1413, ERR2221146.contigs.RAST.CDS.1431, ERR2221146.contigs.RAST.CDS.1432, ERR2221146.contigs.RAST.CDS.1595, ERR2221146.contigs.RAST.CDS.3100, ERR2221146.contigs.RAST.CDS.2856, ERR2221146.contigs.RAST.CDS.784, ERR2221146.contigs.RAST.CDS.785

Subsystem: Methionine and cysteine metabolism